Organism: Saccharomyces cerevisiae
Category: Metabolic

## Steps
1. Hydrogen Ion + Glycerone phosphate + NADPH => NADP + Glycerol 3-phosphate
2. (2E)-Hexadecenoyl-CoA + Glycerol 3-phosphate => Coenzyme A + 1-palmitoylglycerol 3-phosphate; enzyme: Glycerol-3-phosphate O-acyltransferase (GPT2, SCT1)
3. Palmityl-CoA + 1-palmitoylglycerol 3-phosphate => Coenzyme A + PA(14:1(11Z)/22:1(9Z)); enzyme: oleoyl-CoA: lysophosphatidate acyltransferase (LOA1, ALE1, TGL4, SLC1, TGL5)
4. Transport: PA(14:1(11Z)/22:1(9Z)) [Endoplasmic Reticulum] => PA(14:1(11Z)/22:1(9Z)) [Mitochondrial Outer Membrane]; transporter: ERMES COMPLEX (MMM1, MDM12, MDM10, MDM34)
5. Transport: PA(14:1(11Z)/22:1(9Z)) [Mitochondrial Outer Membrane] => PA(14:1(11Z)/22:1(9Z)) [Inner Membrane]; transporter: Ups1/Mdm35p heterodimer (UPS1, MDM35)
6. Cytidine triphosphate + Hydrogen Ion + PA(14:1(11Z)/22:1(9Z)) => CDP-DG(14:1(11Z)/22:1(9Z)) + Pyrophosphate; enzyme: Phosphatidate cytidylyltransferase (CDS1, TAM41); EC 2.7.7.41
7. CDP-DG(14:1(11Z)/22:1(9Z)) + Glycerol 3-phosphate => Cytidine monophosphate + PGP(14:1(11Z)/22:1(9Z)) + Hydrogen Ion; enzyme: CDP-diacylglycerol--glycerol-3-phosphate 3-phosphatidyltransferase (PGS1); EC 2.7.8.5
8. Water + PGP(14:1(11Z)/22:1(9Z)) => PG(14:1(11Z)/22:1(9Z)) + Phosphate; enzyme: Phosphatidylglycerophosphatase GEP4, mitochondrial (GEP4); EC 3.1.3.27
9. PG(14:1(11Z)/22:1(9Z)) + CDP-DG(14:1(9Z)/22:1(9Z)) => Cytidine monophosphate + CL(14:1(11Z)/22:1(9Z)/14:1(9Z)/22:1(9Z)) + Hydrogen Ion; enzyme: Cardiolipin synthase (CMP-forming) (CRD1); EC 2.7.8.41
10. CL(14:1(11Z)/22:1(9Z)/14:1(9Z)/22:1(9Z)) => CL(14:1(11Z)/22:1(9Z)/14:1(9Z)/22:1(9Z)) (the change is not specified)
11. CL(14:1(11Z)/22:1(9Z)/14:1(9Z)/22:1(9Z)) => 1-MLCL(0:0/16:0/16:0/16:0); enzyme: lipase Cldp1 (CENPK1137D_3078)
12. 1-MLCL(0:0/16:0/16:0/16:0) => 2-MLCL(16:0/16:0/16:0/0:0)
13. 2-MLCL(16:0/16:0/16:0/0:0) => 2-MLCL(16:0/16:0/16:0/0:0) (the change is not specified)
14. 2-MLCL(16:0/16:0/16:0/0:0) => CL(14:1(11Z)/22:1(9Z)/14:1(9Z)/22:1(9Z)); enzyme: transacylase Taz1p (CENPK1137D_1833)

## Proteins
Glycerol-3-phosphate O-acyltransferase 2 (GPT2, P36148); Glycerol-3-phosphate O-acyltransferase 1 (SCT1, P32784); acyl-CoA:lyso-phospholipid acyltransferase (ALE1, Q08548); Probable 1-acyl-sn-glycerol-3-phosphate acyltransferase (SLC1, P33333); Lipase 4 (TGL4, P36165); Lysophosphatidic acid:oleoyl-CoA acyltransferase 1 (LOA1, Q06508); Lipase 5 (TGL5, Q12043); CDP-diacylglycerol--glycerol-3-phosphate 3-phosphatidyltransferase (PGS1, P25578); Phosphatidate cytidylyltransferase, mitochondrial (TAM41, P53230); Phosphatidylglycerophosphatase GEP4, mitochondrial (GEP4, P38812); Protein UPS1, mitochondrial (UPS1, Q05776); Mitochondrial distribution and morphology protein 34 (MDM34, P53083); Phosphatidate cytidylyltransferase (CDS1, P38221); Mitochondrial distribution and morphology protein 35 (MDM35, O60200); Maintenance of mitochondrial morphology protein 1 (MMM1, P41800); Mitochondrial distribution and morphology protein 10 (MDM10, P18409); Mitochondrial distribution and morphology protein 12 (MDM12, Q92328); Cardiolipin synthase (CMP-forming) (CRD1, Q07560); lipase Cldp1 (CENPK1137D_3078, N1P9W4); transacylase Taz1p (CENPK1137D_1833, N1NWI7)

## Metabolites
(2E)-Hexadecenoyl-CoA; 1-MLCL(0:0/16:0/16:0/16:0); 1-palmitoylglycerol 3-phosphate; 2-MLCL(16:0/16:0/16:0/0:0); CDP-DG(14:1(11Z)/22:1(9Z)); CDP-DG(14:1(9Z)/22:1(9Z)); CL(14:1(11Z)/22:1(9Z)/14:1(9Z)/22:1(9Z)); Coenzyme A; Cytidine monophosphate; Cytidine triphosphate; Glycerol 3-phosphate; Glycerone phosphate; Hydrogen Ion; NADP; NADPH; PA(14:1(11Z)/22:1(9Z)); PG(14:1(11Z)/22:1(9Z)); PGP(14:1(11Z)/22:1(9Z)); Palmityl-CoA; Phosphate; Pyrophosphate; Water

## Description
The biosynthesis of cardiolipin (CL) begins in the endoplasmic reticulum. Glycerone phosphate interacts with an NADPH resulting in the release of NADP and glycerol 3-phosphate. Glycerol 3-phosphate reacts with glycerol-3-phosphate O-acyltransferase resulting in the release of 1-acyl-sn-glycerol 3-phosphate (lysophosphatidic acid or LysoPA). The resulting compound reacts with an acyl-CoA via lysophosphatidate acyltransferase, resulting in the release of a phosphatidic acid (PA or 1,2-diacyl-sn-glycerol 3-phosphate). Phosphatidic acid is transported to the mitochondrial outer membrane. Once in, it gets transported into the mitochondrial inner membrane. The phosphatidic acid reacts with cytidine triphosphate through a phosphatidate cytidyltransferase resulting in the release of a CDP-diacylglycerol (CDP-DG). The resulting compound reacts with a glycerol 3-phosphate through a CDP-diacylglycerol-glycerol-3-phosphate 3-phosphatidyltransferase resulting in the release of cytidine monophosphate and phosphatidylglycerophosphate (PGP). PGP reacts with phosphatidylglycerophosphatase GEP4 resulting in the release of phosphatidylglycerol (PG). PG reacts with a CDP-DG through a cardiolipin synthase resulting in the release of CL and cytidine monophosphate. Cardiolipin remodelling begins with the removal of an acyl chain to form 1-monolysocardiolipin (1-MLCL) via the lipase Cld1p. This is followed by the enzyme Taz1p transferring an acyl chain from a phospholipid (e.g. phosphatidylcholine) to reform cardiolipin.

Pathway: Cardiolipin Biosynthesis CL(14:1(11Z)/22:1(9Z)/14:1(9Z)/22:1(9Z)) (SMP0009484, PW010342)